A KEGG organism pathway
Organism: Helicobacter typhlonius (Prokaryotes > Bacteria > Campylobacterota > Helicobacter)
Genes are placed on KEGG's reference pathway by orthology. The organism may not use every step.

[Reaction sequence 1]
1) Pyruvate => (S)-2-Acetolactate. (S)-2-Acetolactate + CO2 <=> 2 Pyruvate (R00226, EC 2.2.1.6). Catalysed by acetolactate synthase I/II/III large subunit: BN2458_PEG1796; acetolactate synthase I/III small subunit: BN2458_PEG1795.
2) (S)-2-Acetolactate <=> 3-Hydroxy-3-methyl-2-oxobutanoic acid (R05071, EC 1.1.1.86). Catalysed by ketol-acid reductoisomerase: BN2458_PEG2050.
3) 3-Hydroxy-3-methyl-2-oxobutanoic acid => (R)-2,3-Dihydroxy-3-methylbutanoate. (R)-2,3-Dihydroxy-3-methylbutanoate + NADP+ <=> 3-Hydroxy-3-methyl-2-oxobutanoic acid + NADPH + H+ (R04440, EC 1.1.1.86). Catalysed by ketol-acid reductoisomerase: BN2458_PEG2050.
* Alternative to steps 2-3: (S)-2-Acetolactate => (R)-2,3-Dihydroxy-3-methylbutanoate. (R)-2,3-Dihydroxy-3-methylbutanoate + NADP+ <=> (S)-2-Acetolactate + NADPH + H+ (R04439, EC 1.1.1.86). Catalysed by ketol-acid reductoisomerase: BN2458_PEG2050.
4) (R)-2,3-Dihydroxy-3-methylbutanoate => 3-Methyl-2-oxobutanoic acid. (R)-2,3-Dihydroxy-3-methylbutanoate <=> 3-Methyl-2-oxobutanoic acid + H2O (R04441, EC 4.2.1.9). Catalysed by dihydroxy-acid dehydratase: BN2458_PEG0317.
5) 3-Methyl-2-oxobutanoic acid <=> L-Valine. L-Valine + 2-Oxoglutarate <=> 3-Methyl-2-oxobutanoic acid + L-Glutamate (R01214, EC 2.6.1.42). Catalysed by branched-chain amino acid aminotransferase: BN2458_PEG1494.
6) New starting compound: 2-Oxobutanoate => (S)-2-Aceto-2-hydroxybutanoate. Pyruvate + 2-Oxobutanoate <=> (S)-2-Aceto-2-hydroxybutanoate + CO2 (R08648, EC 2.2.1.6). Catalysed by acetolactate synthase I/II/III large subunit: BN2458_PEG1796; acetolactate synthase I/III small subunit: BN2458_PEG1795.
7) (S)-2-Aceto-2-hydroxybutanoate <=> (R)-3-Hydroxy-3-methyl-2-oxopentanoate (R05069, EC 1.1.1.86). Catalysed by ketol-acid reductoisomerase: BN2458_PEG2050.
8) (R)-3-Hydroxy-3-methyl-2-oxopentanoate => (R)-2,3-Dihydroxy-3-methylpentanoate. (R)-2,3-Dihydroxy-3-methylpentanoate + NADP+ <=> (R)-3-Hydroxy-3-methyl-2-oxopentanoate + NADPH + H+ (R05068, EC 1.1.1.86). Catalysed by ketol-acid reductoisomerase: BN2458_PEG2050.
9) (R)-2,3-Dihydroxy-3-methylpentanoate => (S)-3-Methyl-2-oxopentanoic acid. (R)-2,3-Dihydroxy-3-methylpentanoate <=> (S)-3-Methyl-2-oxopentanoic acid + H2O (R05070, EC 4.2.1.9). Catalysed by dihydroxy-acid dehydratase: BN2458_PEG0317.
10) (S)-3-Methyl-2-oxopentanoic acid <=> L-Isoleucine. L-Isoleucine + 2-Oxoglutarate <=> (S)-3-Methyl-2-oxopentanoic acid + L-Glutamate (R02199, EC 2.6.1.42). Catalysed by branched-chain amino acid aminotransferase: BN2458_PEG1494.

[Reaction sequence 2]
1) L-Aspartate => 4-Phospho-L-aspartate. ATP + L-Aspartate <=> ADP + 4-Phospho-L-aspartate (R00480, EC 2.7.2.4). Catalysed by aspartate kinase: BN2458_PEG1631.
2) 4-Phospho-L-aspartate => L-Aspartate 4-semialdehyde. L-Aspartate 4-semialdehyde + Orthophosphate + NADP+ <=> 4-Phospho-L-aspartate + NADPH + H+ (R02291, EC 1.2.1.11). Catalysed by aspartate-semialdehyde dehydrogenase: BN2458_PEG0944.
3) L-Aspartate 4-semialdehyde => (2S,4S)-4-Hydroxy-2,3,4,5-tetrahydrodipicolinate. L-Aspartate 4-semialdehyde + Pyruvate <=> (2S,4S)-4-Hydroxy-2,3,4,5-tetrahydrodipicolinate + H2O (R10147, EC 4.3.3.7). Catalysed by 4-hydroxy-tetrahydrodipicolinate synthase: BN2458_PEG0840.
4) (2S,4S)-4-Hydroxy-2,3,4,5-tetrahydrodipicolinate => 2,3,4,5-Tetrahydrodipicolinate. 2,3,4,5-Tetrahydrodipicolinate + NAD+ + H2O <=> (2S,4S)-4-Hydroxy-2,3,4,5-tetrahydrodipicolinate + NADH + H+ (R04198, EC 1.17.1.8). Catalysed by 4-hydroxy-tetrahydrodipicolinate reductase: BN2458_PEG1534. Alternatively: 2,3,4,5-Tetrahydrodipicolinate + NADP+ + H2O <=> (2S,4S)-4-Hydroxy-2,3,4,5-tetrahydrodipicolinate + NADPH + H+ (R04199, EC 1.17.1.8). Catalysed by 4-hydroxy-tetrahydrodipicolinate reductase: BN2458_PEG1534.
5) 2,3,4,5-Tetrahydrodipicolinate => N-Succinyl-2-L-amino-6-oxoheptanedioate. Succinyl-CoA + 2,3,4,5-Tetrahydrodipicolinate + H2O <=> CoA + N-Succinyl-2-L-amino-6-oxoheptanedioate (R04365, EC 2.3.1.117). Catalysed by 2,3,4,5-tetrahydropyridine-2,6-dicarboxylate N-succinyltransferase: BN2458_PEG1930.
6) N-Succinyl-2-L-amino-6-oxoheptanedioate => N-Succinyl-LL-2,6-diaminoheptanedioate. N-Succinyl-LL-2,6-diaminoheptanedioate + 2-Oxoglutarate <=> N-Succinyl-2-L-amino-6-oxoheptanedioate + L-Glutamate (R04475, EC 2.6.1.17). Catalysed by acetylornithine/N-succinyldiaminopimelate aminotransferase: BN2458_PEG0125.
7) N-Succinyl-LL-2,6-diaminoheptanedioate => LL-2,6-Diaminoheptanedioate. N-Succinyl-LL-2,6-diaminoheptanedioate + H2O <=> Succinate + LL-2,6-Diaminoheptanedioate (R02734, EC 3.5.1.18). Catalysed by succinyl-diaminopimelate desuccinylase: BN2458_PEG1080.
8) LL-2,6-Diaminoheptanedioate <=> meso-2,6-Diaminoheptanedioate (R02735, EC 5.1.1.7). Catalysed by diaminopimelate epimerase: BN2458_PEG0662.
9) meso-2,6-Diaminoheptanedioate => L-Lysine. meso-2,6-Diaminoheptanedioate <=> L-Lysine + CO2 (R00451, EC 4.1.1.20). Catalysed by diaminopimelate decarboxylase: BN2458_PEG0439.

[Reaction sequence 3]
1) 5-Phospho-alpha-D-ribose 1-diphosphate => 1-(5-Phospho-D-ribosyl)-ATP. 1-(5-Phospho-D-ribosyl)-ATP + Diphosphate <=> ATP + 5-Phospho-alpha-D-ribose 1-diphosphate (R01071, EC 2.4.2.17). Catalysed by ATP phosphoribosyltransferase: BN2458_PEG1450.
2) 1-(5-Phospho-D-ribosyl)-ATP => Phosphoribosyl-AMP. 1-(5-Phospho-D-ribosyl)-ATP + H2O <=> Phosphoribosyl-AMP + Diphosphate (R04035, EC 3.6.1.31). Catalysed by phosphoribosyl-AMP cyclohydrolase / phosphoribosyl-ATP pyrophosphohydrolase: BN2458_PEG1492.
3) Phosphoribosyl-AMP => 5-(5-Phospho-D-ribosylaminoformimino)-1-(5-phosphoribosyl)-imidazole-4-carboxamide. Phosphoribosyl-AMP + H2O <=> 5-(5-Phospho-D-ribosylaminoformimino)-1-(5-phosphoribosyl)-imidazole-4-carboxamide (R04037, EC 3.5.4.19). Catalysed by phosphoribosyl-AMP cyclohydrolase / phosphoribosyl-ATP pyrophosphohydrolase: BN2458_PEG1492.
4) 5-(5-Phospho-D-ribosylaminoformimino)-1-(5-phosphoribosyl)-imidazole-4-carboxamide <=> N-(5'-Phospho-D-1'-ribulosylformimino)-5-amino-1-(5''-phospho-D-ribosyl)-4-imidazolecarboxamide (R04640, EC 5.3.1.16). Catalysed by phosphoribosylformimino-5-aminoimidazole carboxamide ribotide isomerase: BN2458_PEG0297.
5) N-(5'-Phospho-D-1'-ribulosylformimino)-5-amino-1-(5''-phospho-D-ribosyl)-4-imidazolecarboxamide => D-erythro-1-(Imidazol-4-yl)glycerol 3-phosphate. N-(5'-Phospho-D-1'-ribulosylformimino)-5-amino-1-(5''-phospho-D-ribosyl)-4-imidazolecarboxamide + L-Glutamine <=> D-erythro-1-(Imidazol-4-yl)glycerol 3-phosphate + 1-(5'-Phosphoribosyl)-5-amino-4-imidazolecarboxamide + L-Glutamate (R04558, EC 4.3.2.10). Catalysed by imidazole glycerol-phosphate synthase subunit HisF: BN2458_PEG2077; imidazole glycerol-phosphate synthase subunit HisH: BN2458_PEG1537.
6) D-erythro-1-(Imidazol-4-yl)glycerol 3-phosphate => 3-(Imidazol-4-yl)-2-oxopropyl phosphate. D-erythro-1-(Imidazol-4-yl)glycerol 3-phosphate <=> 3-(Imidazol-4-yl)-2-oxopropyl phosphate + H2O (R03457, EC 4.2.1.19). Catalysed by imidazoleglycerol-phosphate dehydratase: BN2458_PEG1979.
7) 3-(Imidazol-4-yl)-2-oxopropyl phosphate => L-Histidinol phosphate. L-Histidinol phosphate + 2-Oxoglutarate <=> 3-(Imidazol-4-yl)-2-oxopropyl phosphate + L-Glutamate (R03243, EC 2.6.1.9). Catalysed by histidinol-phosphate aminotransferase: BN2458_PEG1622.
8) L-Histidinol phosphate => L-Histidinol. L-Histidinol phosphate + H2O <=> L-Histidinol + Orthophosphate (R03013, EC 3.1.3.15). Catalysed by histidinol-phosphatase (PHP family): BN2458_PEG0940.
9) L-Histidinol => L-Histidinal. L-Histidinol + NAD+ <=> L-Histidinal + NADH + H+ (R03012, EC 1.1.1.23). Catalysed by histidinol dehydrogenase: BN2458_PEG1193.
10) L-Histidinal => L-Histidine. L-Histidinal + H2O + NAD+ <=> L-Histidine + NADH + H+ (R01163, EC 1.1.1.23). Catalysed by histidinol dehydrogenase: BN2458_PEG1193.

[Reaction sequence 4]
1) Phosphoenolpyruvate + D-Erythrose 4-phosphate => 2-Dehydro-3-deoxy-D-arabino-heptonate 7-phosphate. Phosphoenolpyruvate + D-Erythrose 4-phosphate + H2O <=> 2-Dehydro-3-deoxy-D-arabino-heptonate 7-phosphate + Orthophosphate (R01826, EC 2.5.1.54). Catalysed by 3-deoxy-7-phosphoheptulonate synthase: BN2458_PEG0478.
2) 2-Dehydro-3-deoxy-D-arabino-heptonate 7-phosphate => 3-Dehydroquinate. 2-Dehydro-3-deoxy-D-arabino-heptonate 7-phosphate <=> 3-Dehydroquinate + Orthophosphate (R03083, EC 4.2.3.4). Catalysed by 3-dehydroquinate synthase: BN2458_PEG1803.
3) 3-Dehydroquinate => 3-Dehydroshikimate. 3-Dehydroquinate <=> 3-Dehydroshikimate + H2O (R03084, EC 4.2.1.10). Catalysed by 3-dehydroquinate dehydratase II: BN2458_PEG0253.
4) 3-Dehydroshikimate => Shikimate. Shikimate + NADP+ <=> 3-Dehydroshikimate + NADPH + H+ (R02413, EC 1.1.1.25). Catalysed by shikimate dehydrogenase: BN2458_PEG0137.
5) Shikimate => Shikimate 3-phosphate. ATP + Shikimate <=> ADP + Shikimate 3-phosphate (R02412, EC 2.7.1.71). Catalysed by shikimate kinase: BN2458_PEG1643.
6) Shikimate 3-phosphate => 5-O-(1-Carboxyvinyl)-3-phosphoshikimate. Phosphoenolpyruvate + Shikimate 3-phosphate <=> Orthophosphate + 5-O-(1-Carboxyvinyl)-3-phosphoshikimate (R03460, EC 2.5.1.19). Catalysed by 3-phosphoshikimate 1-carboxyvinyltransferase: BN2458_PEG1230.
7) 5-O-(1-Carboxyvinyl)-3-phosphoshikimate => Chorismate. 5-O-(1-Carboxyvinyl)-3-phosphoshikimate <=> Chorismate + Orthophosphate (R01714, EC 4.2.3.5). Catalysed by chorismate synthase: BN2458_PEG1896.

[Reaction sequence 5]
1) Chorismate => Anthranilate. Chorismate + Ammonia <=> Anthranilate + Pyruvate + H2O (R00985, EC 4.1.3.27). Catalysed by anthranilate synthase component I: BN2458_PEG0705; anthranilate synthase/phosphoribosyltransferase: BN2458_PEG0706. Alternatively: Chorismate + L-Glutamine <=> Anthranilate + Pyruvate + L-Glutamate (R00986, EC 4.1.3.27). Catalysed by anthranilate synthase component I: BN2458_PEG0705; anthranilate synthase/phosphoribosyltransferase: BN2458_PEG0706.
2) Anthranilate => N-(5-Phospho-D-ribosyl)anthranilate. N-(5-Phospho-D-ribosyl)anthranilate + Diphosphate <=> Anthranilate + 5-Phospho-alpha-D-ribose 1-diphosphate (R01073, EC 2.4.2.18). Catalysed by anthranilate synthase/phosphoribosyltransferase: BN2458_PEG0706.
3) N-(5-Phospho-D-ribosyl)anthranilate <=> 1-(2-Carboxyphenylamino)-1-deoxy-D-ribulose 5-phosphate (R03509, EC 5.3.1.24). Catalysed by indole-3-glycerol phosphate synthase / phosphoribosylanthranilate isomerase: BN2458_PEG0974.
4) 1-(2-Carboxyphenylamino)-1-deoxy-D-ribulose 5-phosphate => Indoleglycerol phosphate. 1-(2-Carboxyphenylamino)-1-deoxy-D-ribulose 5-phosphate <=> Indoleglycerol phosphate + CO2 + H2O (R03508, EC 4.1.1.48). Catalysed by indole-3-glycerol phosphate synthase: BN2458_PEG0201; indole-3-glycerol phosphate synthase / phosphoribosylanthranilate isomerase: BN2458_PEG0974.
5) Indoleglycerol phosphate => L-Tryptophan. L-Serine + Indoleglycerol phosphate <=> L-Tryptophan + D-Glyceraldehyde 3-phosphate + H2O (R02722, EC 4.2.1.20). Catalysed by tryptophan synthase alpha chain: BN2458_PEG0912; tryptophan synthase beta chain: BN2458_PEG0911.

[Reaction sequence 6]
1) L-Aspartate => 4-Phospho-L-aspartate. Reaction R00480 (BN2458_PEG1631), as in step 1 of reaction sequence 2.
2) 4-Phospho-L-aspartate => L-Aspartate 4-semialdehyde. Reaction R02291 (BN2458_PEG0944), as in step 2 of reaction sequence 2.
3) L-Aspartate 4-semialdehyde => L-Homoserine. L-Homoserine + NAD+ <=> L-Aspartate 4-semialdehyde + NADH + H+ (R01773, EC 1.1.1.3). Catalysed by homoserine dehydrogenase: BN2458_PEG0953. Alternatively: L-Homoserine + NADP+ <=> L-Aspartate 4-semialdehyde + NADPH + H+ (R01775, EC 1.1.1.3). Catalysed by homoserine dehydrogenase: BN2458_PEG0953.
4) L-Homoserine => O-Phospho-L-homoserine. ATP + L-Homoserine <=> ADP + O-Phospho-L-homoserine (R01771, EC 2.7.1.39). Catalysed by homoserine kinase: BN2458_PEG0061.
5) O-Phospho-L-homoserine => L-Threonine. O-Phospho-L-homoserine + H2O <=> L-Threonine + Orthophosphate (R01466, EC 4.2.3.1). Catalysed by threonine synthase: BN2458_PEG0578.

[Reaction sequence 7]
1) L-Glutamate => N-Acetyl-L-glutamate. Acetyl-CoA + L-Glutamate <=> CoA + N-Acetyl-L-glutamate (R00259, EC 2.3.1.1). Catalysed by amino-acid N-acetyltransferase: BN2458_PEG1984; glutamate N-acetyltransferase / amino-acid N-acetyltransferase: BN2458_PEG1953.
2) N-Acetyl-L-glutamate => N-Acetyl-L-glutamate 5-phosphate. ATP + N-Acetyl-L-glutamate <=> ADP + N-Acetyl-L-glutamate 5-phosphate (R02649, EC 2.7.2.8). Catalysed by acetylglutamate kinase: BN2458_PEG0622.
3) N-Acetyl-L-glutamate 5-phosphate => N-Acetyl-L-glutamate 5-semialdehyde. N-Acetyl-L-glutamate 5-semialdehyde + Orthophosphate + NADP+ <=> N-Acetyl-L-glutamate 5-phosphate + NADPH + H+ (R03443, EC 1.2.1.38). Catalysed by N-acetyl-gamma-glutamyl-phosphate reductase: BN2458_PEG1821.
4) N-Acetyl-L-glutamate 5-semialdehyde => N-Acetylornithine. N-Acetylornithine + 2-Oxoglutarate <=> N-Acetyl-L-glutamate 5-semialdehyde + L-Glutamate (R02283, EC 2.6.1.11). Catalysed by acetylornithine/N-succinyldiaminopimelate aminotransferase: BN2458_PEG0125.
5) N-Acetylornithine => L-Ornithine. N-Acetylornithine + L-Glutamate <=> L-Ornithine + N-Acetyl-L-glutamate (R02282, EC 2.3.1.35). Catalysed by glutamate N-acetyltransferase / amino-acid N-acetyltransferase: BN2458_PEG1953.

[Reaction sequence 8]
1) D-Fructose 6-phosphate + D-Glyceraldehyde 3-phosphate <=> D-Erythrose 4-phosphate + D-Xylulose 5-phosphate (R01067, EC 2.2.1.1). Catalysed by transketolase: BN2458_PEG1161.
2) D-Erythrose 4-phosphate + D-Fructose 6-phosphate <=> Sedoheptulose 7-phosphate + D-Glyceraldehyde 3-phosphate. Sedoheptulose 7-phosphate + D-Glyceraldehyde 3-phosphate <=> D-Erythrose 4-phosphate + D-Fructose 6-phosphate (R08575, EC 2.2.1.2). Catalysed by transaldolase: BN2458_PEG2097.
3) Sedoheptulose 7-phosphate + D-Glyceraldehyde 3-phosphate <=> D-Ribose 5-phosphate + D-Xylulose 5-phosphate (R01641, EC 2.2.1.1). Catalysed by transketolase: BN2458_PEG1161.
4) D-Xylulose 5-phosphate <=> D-Ribulose 5-phosphate. D-Ribulose 5-phosphate <=> D-Xylulose 5-phosphate (R01529, EC 5.1.3.1). Catalysed by ribulose-phosphate 3-epimerase: BN2458_PEG1599.
5) D-Ribulose 5-phosphate <=> D-Ribose 5-phosphate. D-Ribose 5-phosphate <=> D-Ribulose 5-phosphate (R01056, EC 5.3.1.6). Catalysed by ribose 5-phosphate isomerase B: BN2458_PEG1183.

[Reaction sequence 9]
1) Oxaloacetate + Acetyl-CoA => Citrate. Citrate + CoA <=> Acetyl-CoA + H2O + Oxaloacetate (R00351, EC 2.3.3.1, 2.3.3.5). Catalysed by citrate synthase: BN2458_PEG1656; 2-methylcitrate synthase: BN2458_PEG0643.
2) Citrate => Isocitrate. Citrate <=> cis-Aconitate + H2O (R01325, EC 4.2.1.3). Catalysed by aconitate hydratase 2 / 2-methylisocitrate dehydratase: BN2458_PEG0876. Then: Isocitrate <=> cis-Aconitate + H2O (R01900, EC 4.2.1.3). Catalysed by aconitate hydratase 2 / 2-methylisocitrate dehydratase: BN2458_PEG0876. Alternatively: Citrate <=> Isocitrate (R01324, EC 4.2.1.3). Catalysed by aconitate hydratase 2 / 2-methylisocitrate dehydratase: BN2458_PEG0876.
3) Isocitrate => 2-Oxoglutarate. Isocitrate + NADP+ <=> Oxalosuccinate + NADPH + H+ (R01899, EC 1.1.1.42). Catalysed by isocitrate dehydrogenase: Isocitrate dehydrogenase [NADP] (BN2458_PEG2064). Then: Oxalosuccinate <=> 2-Oxoglutarate + CO2 (R00268, EC 1.1.1.42). Catalysed by isocitrate dehydrogenase: Isocitrate dehydrogenase [NADP]. Alternatively: Isocitrate + NADP+ <=> 2-Oxoglutarate + CO2 + NADPH + H+ (R00267, EC 1.1.1.42). Catalysed by isocitrate dehydrogenase: Isocitrate dehydrogenase [NADP].

[Reaction sequence 10]
1) L-Glutamate => L-Glutamyl 5-phosphate. ATP + L-Glutamate <=> ADP + L-Glutamyl 5-phosphate (R00239, EC 2.7.2.11). Catalysed by glutamate 5-kinase: BN2458_PEG0538.
2) L-Glutamyl 5-phosphate => L-Glutamate 5-semialdehyde. L-Glutamate 5-semialdehyde + Orthophosphate + NADP+ <=> L-Glutamyl 5-phosphate + NADPH + H+ (R03313, EC 1.2.1.41). Catalysed by glutamate-5-semialdehyde dehydrogenase: BN2458_PEG0340.
3) L-Glutamate 5-semialdehyde => (S)-1-Pyrroline-5-carboxylate. L-Glutamate 5-semialdehyde <=> (S)-1-Pyrroline-5-carboxylate + H2O (R03314). Non-enzymatic.
4) (S)-1-Pyrroline-5-carboxylate => L-Proline. L-Proline + NADP+ <=> (S)-1-Pyrroline-5-carboxylate + NADPH + H+ (R01251, EC 1.5.1.2). Catalysed by pyrroline-5-carboxylate reductase: BN2458_PEG1779.

[Reaction sequence 11]
1) Carbamoyl phosphate + L-Ornithine => L-Citrulline. Carbamoyl phosphate + L-Ornithine <=> Orthophosphate + L-Citrulline (R01398, EC 2.1.3.3). Catalysed by ornithine carbamoyltransferase: BN2458_PEG0230.
2) L-Citrulline + L-Aspartate => N-(L-Arginino)succinate. ATP + L-Citrulline + L-Aspartate <=> AMP + Diphosphate + N-(L-Arginino)succinate (R01954, EC 6.3.4.5). Catalysed by argininosuccinate synthase: BN2458_PEG2034.
3) N-(L-Arginino)succinate => L-Arginine + Fumarate. N-(L-Arginino)succinate <=> Fumarate + L-Arginine (R01086, EC 4.3.2.1). Catalysed by argininosuccinate lyase: BN2458_PEG1096.

[Reaction sequence 12]
1) L-Serine => O-Acetyl-L-serine. L-Serine + Acetyl-CoA <=> O-Acetyl-L-serine + CoA (R00586, EC 2.3.1.30). Catalysed by serine O-acetyltransferase: BN2458_PEG2021.
2) O-Acetyl-L-serine + Hydrogen sulfide => L-Cysteine. O-Acetyl-L-serine + Hydrogen sulfide <=> L-Cysteine + Acetate (R00897, EC 2.5.1.47). Catalysed by cysteine synthase: BN2458_PEG0322, BN2458_PEG0802.

[Reaction sequence 13 (genes listed for only part of it)]
1) L-Aspartate => 4-Phospho-L-aspartate. Reaction R00480 (BN2458_PEG1631), as in step 1 of reaction sequence 2.
2) 4-Phospho-L-aspartate => L-Aspartate 4-semialdehyde. Reaction R02291 (BN2458_PEG0944), as in step 2 of reaction sequence 2.
3) L-Aspartate 4-semialdehyde => L-Homoserine. Reaction R01773 (BN2458_PEG0953), as in step 3 of reaction sequence 6. Alternatively: Reaction R01775 (BN2458_PEG0953), as in step 3 of reaction sequence 6.
4) L-Homoserine => O-Succinyl-L-homoserine. Succinyl-CoA + L-Homoserine <=> CoA + O-Succinyl-L-homoserine (R01777, EC 2.3.1.46). Catalysed by homoserine O-succinyltransferase/O-acetyltransferase: BN2458_PEG1586.
5) O-Succinyl-L-homoserine => L-Cystathionine. Reaction R03260. No gene is listed for this step.
6) From the product of step 3: L-Homoserine => O-Phospho-L-homoserine. Reaction R01771 (BN2458_PEG0061), as in step 4 of reaction sequence 6.
7) O-Phospho-L-homoserine => L-Cystathionine. Reaction R13363. No gene is listed for this step.
8) L-Cystathionine => L-Homocysteine. L-Cystathionine + H2O <=> L-Homocysteine + Ammonia + Pyruvate (R01286, EC 4.4.1.13). Catalysed by cysteine-S-conjugate beta-lyase: BN2458_PEG0803.
9) L-Homocysteine => L-Methionine. 5-Methyltetrahydropteroyltri-L-glutamate + L-Homocysteine <=> Tetrahydropteroyltri-L-glutamate + L-Methionine (R04405, EC 2.1.1.14). Catalysed by 5-methyltetrahydropteroyltriglutamate--homocysteine methyltransferase: BN2458_PEG0315.

[Reaction sequence 14 (genes listed for only part of it)]
1) Glycerone phosphate <=> D-Glyceraldehyde 3-phosphate. D-Glyceraldehyde 3-phosphate <=> Glycerone phosphate (R01015, EC 5.3.1.1). Catalysed by triosephosphate isomerase (TIM): BN2458_PEG2012.
2) D-Glyceraldehyde 3-phosphate <=> 3-Phospho-D-glyceroyl phosphate. D-Glyceraldehyde 3-phosphate + Orthophosphate + NAD+ <=> 3-Phospho-D-glyceroyl phosphate + NADH + H+ (R01061, EC 1.2.1.12). Catalysed by glyceraldehyde 3-phosphate dehydrogenase (phosphorylating): BN2458_PEG1548, BN2458_PEG2103.
3) 3-Phospho-D-glyceroyl phosphate <=> 3-Phospho-D-glycerate. ATP + 3-Phospho-D-glycerate <=> ADP + 3-Phospho-D-glyceroyl phosphate (R01512, EC 2.7.2.3). Catalysed by phosphoglycerate kinase: BN2458_PEG0688.
4) 3-Phospho-D-glycerate <=> 2-Phospho-D-glycerate. 2-Phospho-D-glycerate <=> 3-Phospho-D-glycerate (R01518, EC 5.4.2.12). Catalysed by 2,3-bisphosphoglycerate-independent phosphoglycerate mutase: BN2458_PEG2008.
5) 2-Phospho-D-glycerate <=> Phosphoenolpyruvate. 2-Phospho-D-glycerate <=> Phosphoenolpyruvate + H2O (R00658, EC 4.2.1.11). Catalysed by enolase 1/2/3: BN2458_PEG1646.
6) Phosphoenolpyruvate => Pyruvate. Reaction R00200. No gene is listed for this step.

[Reaction sequence 15]
1) Chorismate <=> Prephenate (R01715, EC 5.4.99.5). Catalysed by chorismate mutase / prephenate dehydratase: BN2458_PEG0438.
2) Prephenate => 3-(4-Hydroxyphenyl)pyruvate. Prephenate + NAD+ <=> 3-(4-Hydroxyphenyl)pyruvate + CO2 + NADH + H+ (R01728, EC 1.3.1.12). Catalysed by prephenate dehydrogenase: BN2458_PEG0192.
3) 3-(4-Hydroxyphenyl)pyruvate => L-Tyrosine. L-Tyrosine + 2-Oxoglutarate <=> 3-(4-Hydroxyphenyl)pyruvate + L-Glutamate (R00734, EC 2.6.1.1, 2.6.1.9). Catalysed by aspartate aminotransferase: BN2458_PEG1272; histidinol-phosphate aminotransferase: BN2458_PEG1622.

[Reaction sequence 16 (genes listed for only part of it)]
1) Pyruvate => (R)-2-Methylmalate. Reaction R07399. No gene is listed for this step.
2) (R)-2-Methylmalate => 2-Methylmaleate. (R)-2-Methylmalate <=> 2-Methylmaleate + H2O (R03896, EC 4.2.1.35). Catalysed by 3-isopropylmalate/(R)-2-methylmalate dehydratase large subunit: BN2458_PEG2113; 3-isopropylmalate/(R)-2-methylmalate dehydratase small subunit: BN2458_PEG2109.
3) 2-Methylmaleate => D-erythro-3-Methylmalate. 2-Methylmaleate + H2O <=> D-erythro-3-Methylmalate (R03898, EC 4.2.1.35). Catalysed by 3-isopropylmalate/(R)-2-methylmalate dehydratase large subunit: BN2458_PEG2113; 3-isopropylmalate/(R)-2-methylmalate dehydratase small subunit: BN2458_PEG2109.
4) D-erythro-3-Methylmalate => 2-Oxobutanoate. 2-Oxobutanoate + CO2 + NADH + H+ <=> D-erythro-3-Methylmalate + NAD+ (R00994, EC 1.1.1.85). Catalysed by 3-isopropylmalate dehydrogenase: BN2458_PEG2108.

[Reaction sequence 17 (genes listed for only part of it)]
1) 3-Phospho-D-glycerate <=> 3-Phosphonooxypyruvate. 3-Phospho-D-glycerate + NAD+ <=> 3-Phosphonooxypyruvate + NADH + H+ (R01513, EC 1.1.1.95). Catalysed by D-3-phosphoglycerate dehydrogenase / 2-oxoglutarate reductase: BN2458_PEG1226.
2) 3-Phosphonooxypyruvate <=> O-Phospho-L-serine. Reaction R04173. No gene is listed for this step.
3) O-Phospho-L-serine => L-Serine. O-Phospho-L-serine + H2O <=> L-Serine + Orthophosphate (R00582, EC 3.1.3.3). Catalysed by phosphoserine phosphatase: BN2458_PEG1829.

[Further reactions]
* L-Threonine => 2-Oxobutanoate. L-Threonine <=> 2-Oxobutanoate + Ammonia (R00996, EC 4.3.1.19). Catalysed by threonine dehydratase: BN2458_PEG1842.
* L-Methionine => S-Adenosyl-L-methionine. Orthophosphate + Diphosphate + S-Adenosyl-L-methionine <=> ATP + L-Methionine + H2O (R00177, EC 2.5.1.6). Catalysed by S-adenosylmethionine synthetase: BN2458_PEG0442.
* S-Ribosyl-L-homocysteine => L-Homocysteine. S-Ribosyl-L-homocysteine <=> (S)-4,5-Dihydroxypentane-2,3-dione + L-Homocysteine (R01291, EC 4.4.1.21). Catalysed by S-ribosylhomocysteine lyase: BN2458_PEG0637.
* L-Arginine => L-Ornithine + Urea. L-Arginine + H2O <=> L-Ornithine + Urea (R00551, EC 3.5.3.1). Catalysed by arginase: BN2458_PEG0033.
* D-Fructose 1,6-bisphosphate <=> D-Glyceraldehyde 3-phosphate. D-Fructose 1,6-bisphosphate <=> Glycerone phosphate + D-Glyceraldehyde 3-phosphate (R01068, EC 4.1.2.13). Catalysed by fructose-bisphosphate aldolase, class II: BN2458_PEG1194.
* Prephenate => Phenylpyruvate. Prephenate <=> Phenylpyruvate + H2O + CO2 (R01373, EC 4.2.1.51). Catalysed by chorismate mutase / prephenate dehydratase: BN2458_PEG0438.
* Phenylpyruvate => L-Phenylalanine. L-Phenylalanine + 2-Oxoglutarate <=> Phenylpyruvate + L-Glutamate (R00694, EC 2.6.1.1, 2.6.1.9). Catalysed by aspartate aminotransferase: BN2458_PEG1272; histidinol-phosphate aminotransferase: BN2458_PEG1622.
* L-Arogenate => L-Phenylalanine. L-Arogenate <=> L-Phenylalanine + H2O + CO2 (R00691, EC 4.2.1.51). Catalysed by chorismate mutase / prephenate dehydratase: BN2458_PEG0438.
* D-Ribose 5-phosphate => 5-Phospho-alpha-D-ribose 1-diphosphate. ATP + D-Ribose 5-phosphate <=> AMP + 5-Phospho-alpha-D-ribose 1-diphosphate (R01049, EC 2.7.6.1). Catalysed by ribose-phosphate pyrophosphokinase: BN2458_PEG1554.
* Pyruvate => Oxaloacetate. ATP + Pyruvate + HCO3- <=> ADP + Orthophosphate + Oxaloacetate (R00344, EC 6.4.1.1). Catalysed by pyruvate carboxylase subunit A: BN2458_PEG1057; pyruvate carboxylase subunit B: BN2458_PEG0775.
* 3-Methyl-2-oxobutanoic acid => alpha-Isopropylmalate. alpha-Isopropylmalate + CoA <=> Acetyl-CoA + 3-Methyl-2-oxobutanoic acid + H2O (R01213, EC 2.3.3.13). Catalysed by 2-isopropylmalate synthase: BN2458_PEG2115.
* alpha-Isopropylmalate => (2R,3S)-3-Isopropylmalate. (2R,3S)-3-Isopropylmalate <=> alpha-Isopropylmalate (R10170, EC 4.2.1.33). Catalysed by 3-isopropylmalate/(R)-2-methylmalate dehydratase large subunit: BN2458_PEG2113; 3-isopropylmalate/(R)-2-methylmalate dehydratase small subunit: BN2458_PEG2109.
* (2R,3S)-3-Isopropylmalate => 4-Methyl-2-oxopentanoate. (2R,3S)-3-Isopropylmalate + NAD+ <=> 4-Methyl-2-oxopentanoate + CO2 + NADH + H+ (R10052, EC 1.1.1.85). Catalysed by 3-isopropylmalate dehydrogenase: BN2458_PEG2108.
* L-Aspartate <=> Oxaloacetate. L-Aspartate + 2-Oxoglutarate <=> Oxaloacetate + L-Glutamate (R00355, EC 2.6.1.1). Catalysed by aspartate aminotransferase: BN2458_PEG1272.
* L-Aspartate => L-Asparagine. ATP + L-Aspartate + L-Glutamine + H2O <=> AMP + Diphosphate + L-Asparagine + L-Glutamate (R00578, EC 6.3.5.4). Catalysed by asparagine synthase (glutamine-hydrolysing): BN2458_PEG1752.
* L-Glutamate => L-Glutamine. ATP + L-Glutamate + Ammonia <=> ADP + Orthophosphate + L-Glutamine (R00253, EC 6.3.1.2). Catalysed by glutamine synthetase: BN2458_PEG0620.
* Glycine <=> L-Serine. 5,10-Methylenetetrahydrofolate + Glycine + H2O <=> Tetrahydrofolate + L-Serine (R00945, EC 2.1.2.1). Catalysed by glycine hydroxymethyltransferase: BN2458_PEG1279.
* L-Serine => Pyruvate. L-Serine <=> Pyruvate + Ammonia (R00220, EC 4.3.1.19). Catalysed by threonine dehydratase: BN2458_PEG1842.
* (S)-1-Pyrroline-5-carboxylate => L-Proline. L-Proline + NAD+ <=> (S)-1-Pyrroline-5-carboxylate + NADH + H+ (R01248, EC 1.5.1.2). Catalysed by pyrroline-5-carboxylate reductase: BN2458_PEG1779.
* O-Phospho-L-serine => L-Cysteine. O-Phospho-L-serine + Hydrogen sulfide <=> L-Cysteine + Orthophosphate (R07274, EC 2.5.1.47). Catalysed by cysteine synthase: BN2458_PEG0322, BN2458_PEG0802.
* L-Histidinol => L-Histidine. L-Histidinol + 2 NAD+ + H2O <=> L-Histidine + 2 NADH + 2 H+ (R01158, EC 1.1.1.23). Catalysed by histidinol dehydrogenase: BN2458_PEG1193.
* L-Leucine <=> 4-Methyl-2-oxopentanoate. L-Leucine + 2-Oxoglutarate <=> 4-Methyl-2-oxopentanoate + L-Glutamate (R01090, EC 2.6.1.42). Catalysed by branched-chain amino acid aminotransferase: BN2458_PEG1494.

The pathway described above: Biosynthesis of amino acids - Helicobacter typhlonius
KEGG pathway hty01230
Class: Pathway map

[Modules complete in this genome]
* Valine/isoleucine biosynthesis, pyruvate => valine / 2-oxobutanoate => isoleucine (M00019)
* Cysteine biosynthesis, serine => cysteine (M00021)
* Shikimate pathway, phosphoenolpyruvate + erythrose-4P => chorismate (M00022)
* Tryptophan biosynthesis, chorismate => tryptophan (M00023)
* Histidine biosynthesis, PRPP => histidine (M00026)
* Ornithine biosynthesis, glutamate => ornithine (M00028)
* Citrate cycle, first carbon oxidation, oxaloacetate => 2-oxoglutarate (M00010)
* PRPP biosynthesis, ribose-5P => PRPP (M00005)
* Pentose phosphate pathway, non-oxidative phase, fructose-6P => ribose-5P (M00007)
* Proline biosynthesis, glutamate => proline (M00015)
* Lysine biosynthesis, succinyl-DAP pathway, aspartate => lysine (M00016)
* Threonine biosynthesis, aspartate => homoserine => threonine (M00018)
* Isoleucine biosynthesis, threonine => 2-oxobutanoate => isoleucine (M00570)
* Leucine biosynthesis, 2-oxoisovalerate => 2-oxoisocaproate (M00432)
* Arginine biosynthesis, ornithine => arginine (M00844)
